One subsystem of AGORA2 Blautia nov ERR1022275, a genome-scale metabolic model of Blautia nov ERR1022275, version 2.01: 5 reactions and 14 genes.

reaction | equation | compartment | EC | gene rule | PMID
Galactitol-1-phosphate dehydrogenase | Galactitol 1-phosphate + NAD+ <=> H+ + NADH + D-Tagatose 6-phosphate | cytosol | 1.1.1.251 | ERR1022275.contigs.RAST.CDS.1524 | -
b-galactosidase | H2O + Lactose => D-Galactose + D-glucose | cytosol | 3.2.1.23 | ERR1022275.contigs.RAST.CDS.3431 or ERR1022275.contigs.RAST.CDS.1275 or ERR1022275.contigs.RAST.CDS.2060 or ERR1022275.contigs.RAST.CDS.845 or ERR1022275.contigs.RAST.CDS.423 or ERR1022275.contigs.RAST.CDS.3669 or ERR1022275.contigs.RAST.CDS.311 | -
Galactokinase | ATP + D-Galactose => ADP + D-galactopyranose 1-phosphate + H+ | cytosol | 2.7.1.6 | ERR1022275.contigs.RAST.CDS.3788 | -
Galactose-1-Phosphate Uridylyltransferase | D-galactopyranose 1-phosphate + H+ + UTP <=> Diphosphate + UDP-D-galactose(2-) | cytosol | 2.7.7.10, 2.7.7.64 | ERR1022275.contigs.RAST.CDS.926 or ERR1022275.contigs.RAST.CDS.2517 | -
UDPglucose 4-Epimerase | UDPglucose <=> UDP-D-galactose(2-) | cytosol | 5.1.3.2 | ERR1022275.contigs.RAST.CDS.1018 or ERR1022275.contigs.RAST.CDS.1532 or ERR1022275.contigs.RAST.CDS.3598 | -

Genes: ERR1022275.contigs.RAST.CDS.3788, ERR1022275.contigs.RAST.CDS.926, ERR1022275.contigs.RAST.CDS.2517, ERR1022275.contigs.RAST.CDS.1524, ERR1022275.contigs.RAST.CDS.3431, ERR1022275.contigs.RAST.CDS.1275, ERR1022275.contigs.RAST.CDS.2060, ERR1022275.contigs.RAST.CDS.845, ERR1022275.contigs.RAST.CDS.423, ERR1022275.contigs.RAST.CDS.3669, ERR1022275.contigs.RAST.CDS.311, ERR1022275.contigs.RAST.CDS.1018, ERR1022275.contigs.RAST.CDS.1532, ERR1022275.contigs.RAST.CDS.3598

Subsystem: Galactose metabolism